One subsystem of Lactobacillus plantarum strain DietG20.1.2 (Tjmoutinho/Lactobacillus), a genome-scale metabolic model of Lactiplantibacillus plantarum: 3 reactions and 1 gene.
The model file names no subsystems; reactions are grouped by the subsystem or pathway that their identifiers have in BiGG, VMH, KEGG or MetaCyc, so a group may be only a fragment of its pathway.

- H2O + NAD + Geranial ⇌ NADH + 2 H+ + Geranic acid in the cytosol. rxn07875 (EC 1.2.1.-, 1.2.1.86), encoded by 1590_._612_._peg_._1883.
- H2O + NAD + (R)-(+)-Citronellal ⇌ NADH + 2 H+ + Citronellate in the cytosol. rxn07876 (EC 1.2.1.-), encoded by 1590_._612_._peg_._1883.
- H2O + NAD + (S)-(-)-Citronellal ⇌ NADH + 2 H+ + Citronellate in the cytosol. rxn07885 (EC 1.2.1.-), encoded by 1590_._612_._peg_._1883.

Subsystem: Geraniol degradation